Cyanoamino acid metabolism in Bacillus thuringiensis subsp. konkukian (strain 97-27)
Subsystem of Path2Models BMID000000141862, a genome-scale metabolic model of Bacillus thuringiensis subsp. konkukian (strain 97-27). It holds 4 reactions and 17 genes.
The model assigns no subsystems; reactions are grouped by the KEGG pathway of their KEGG reaction, so a group may be only a fragment of its pathway. Arrows are two-way because the pipeline did not curate directions.

reaction | equation | compartment | EC | gene rule | PMID
5,10-Methylenetetrahydrofolate:glycine hydroxymethyltransferase | (6R)-5,10-methylenetetrahydrofolate + H2O + glycine ⇌ L-serine + (6S)-5,6,7,8-tetrahydrofolate | intracellular | 2.1.2.1 | BT9727_4998 or BT9727_3971 or MetaCyc_GJID_5089_MONOMER | -
Formamide amidohydrolase | formamide + H2O ⇌ NH4(+) + formate | intracellular | 3.5.1.49 | BT9727_3682 or MetaCyc_GJID_3755_MONOMER | -
L-aspartate:ammonia ligase (AMP-forming) | H(+) + diphosphate(3-) + AMP + L-asparagine zwitterion ⇌ NH4(+) + ATP + L-aspartate(1-) | intracellular | 6.3.1.1, 6.3.5.4 | BT9727_1655 or BT9727_1055 or BT9727_1378 or BT9727_1586 or BT9727_2035 or BT9727_2884 or MetaCyc_GJID_1145_MONOMER or MetaCyc_GJID_1672_MONOMER or MetaCyc_GJID_1742_MONOMER or MetaCyc_GJID_2118_MONOMER | -
L-Asparagine amidohydrolase | NH4(+) + L-aspartate(1-) ⇌ L-asparagine zwitterion + H2O | intracellular | 3.5.1.1, 3.5.1.38, 3.5.5.4 | BT9727_1378 or BT9727_2884 or BT9727_1055 or BT9727_1586 or BT9727_1655 or BT9727_2035 or MetaCyc_GJID_1466_MONOMER or MetaCyc_GJID_2962_MONOMER | -

Genes: BT9727_1655, BT9727_1055, BT9727_1378, BT9727_1586, BT9727_2035, BT9727_2884, MetaCyc_GJID_1145_MONOMER, MetaCyc_GJID_1672_MONOMER, MetaCyc_GJID_1742_MONOMER, MetaCyc_GJID_2118_MONOMER, MetaCyc_GJID_1466_MONOMER, MetaCyc_GJID_2962_MONOMER, BT9727_4998, BT9727_3971, MetaCyc_GJID_5089_MONOMER, BT9727_3682, MetaCyc_GJID_3755_MONOMER